One subsystem of AGORA 1.03 Methanobrevibacter smithii ATCC 35061, a genome-scale metabolic model of Methanobrevibacter smithii ATCC 35061: 11 reactions and 10 genes.

reaction | equation | compartment | EC | gene rule | PMID
adenylsuccinate lyase | N6-(1,2-Dicarboxyethyl)-AMP <-> AMP + Fumarate | cytosol | 4.3.2.2 | 420247.6.peg.1126 | -
adenylosuccinate lyase | (S)-2-[5-Amino-1-(5-phospho-D-ribosyl)imidazole-4-carboxamido]succinate <-> 5-Amino-1-(5-Phospho-D-ribosyl)imidazole-4-carboxamide + Fumarate | cytosol | 4.3.2.2 | 420247.6.peg.1126 | -
Phosphoribosylaminoimidazolecarboxamide Formyltransferase | 10-Formyltetrahydrofolate + 5-Amino-1-(5-Phospho-D-ribosyl)imidazole-4-carboxamide <-> 5-Formamido-1-(5-phospho-D-ribosyl)imidazole-4-carboxamide + 5,6,7,8-Tetrahydrofolate | cytosol | 2.1.2.3 | - | -
IMP Cyclohydrolase | Water + IMP <-> 5-Formamido-1-(5-phospho-D-ribosyl)imidazole-4-carboxamide | cytosol | 2.1.2.3, 3.5.4.10 | 420247.6.peg.954 | -
Glutamine Phosphoribosyldiphosphate Amidotransferase | L-glutamine + Water + 5-Phospho-alpha-D-ribose 1-diphosphate -> L-glutamate(1-) + Diphosphate + 5-Phospho-beta-D-ribosylamine | cytosol | 2.4.2.14 | 420247.6.peg.1658 | -
phosphoribosylglycinamide synthetase | ATP + Glycine + 5-Phospho-beta-D-ribosylamine -> ADP + N1-(5-Phospho-D-ribosyl)glycinamide + proton + hydrogenphosphate | cytosol | - | 420247.6.peg.1203 | -
phosphoribosylglycinamide formyltransferase, irreversible | 10-Formyltetrahydrofolate + N1-(5-Phospho-D-ribosyl)glycinamide -> N2-Formyl-N1-(5-phospho-D-ribosyl)glycinamide + proton + 5,6,7,8-Tetrahydrofolate | cytosol | - | - | -
Phosphoribosylformylglycinamidine Synthase | ATP + N2-Formyl-N1-(5-phospho-D-ribosyl)glycinamide + L-glutamine + Water -> ADP + 2-(Formamido)-N1-(5-phospho-D-ribosyl)acetamidine + L-glutamate(1-) + proton + hydrogenphosphate | cytosol | 6.3.5.3 | 420247.6.peg.1315 or (420247.6.peg.1513 and 420247.6.peg.1514) | -
phosphoribosylaminoimidazole synthase | ATP + 2-(Formamido)-N1-(5-phospho-D-ribosyl)acetamidine -> ADP + 5-amino-1-(5-phospho-D-ribosyl)imidazole + 2 proton + hydrogenphosphate | cytosol | 6.3.3.1 | 420247.6.peg.1017 | -
Phosphoribosylaminoimidazole carboxylase | 5-amino-1-(5-phospho-D-ribosyl)imidazole + ATP + Bicarbonate -> 5-amino-1-(5-phospho-D-ribosyl)imidazole-4-carboxylate + ADP + proton + hydrogenphosphate | cytosol | - | 420247.6.peg.1262 | -
phosphoribosylaminoimidazolesuccinocarboxamide synthase | 5-amino-1-(5-phospho-D-ribosyl)imidazole-4-carboxylate + L-aspartate(1-) + ATP -> (S)-2-[5-Amino-1-(5-phospho-D-ribosyl)imidazole-4-carboxamido]succinate + ADP + proton + hydrogenphosphate | cytosol | 6.3.2.6 | 420247.6.peg.1512 | -

Genes: 420247.6.peg.1126, 420247.6.peg.1262, 420247.6.peg.1658, 420247.6.peg.954, 420247.6.peg.1203, 420247.6.peg.1017, 420247.6.peg.1512, 420247.6.peg.1315, 420247.6.peg.1513, 420247.6.peg.1514

Subsystem: Purine synthesis